One subsystem of AGORA2 Campylobacter jejuni subsp jejuni 2008 894, a genome-scale metabolic model of Campylobacter jejuni subsp jejuni 2008 894, version 2.01: 15 reactions and 18 genes.

reaction | equation | compartment | EC | gene rule | PMID
Acetyl-CoA:carbon-dioxide ligase (ADP-forming) | Acetyl-CoA + Carboxybiotin-carboxyl-carrier protein → Holocarboxylase (biotin covalent bound to Lys residue of apoC) + Malonyl-CoA | cytosol | 6.4.1.2 | CJE146_RS00440 and CJE146_RS08350 | -
acetate kinase | Acetate + ATP ⇌ Acetyl phosphate + ADP | cytosol | 2.7.2.1 | WP_002893076.1 or CJE146_RS02055 | -
phosphotransacetylase | Acetyl-CoA + phosphate ⇌ Acetyl phosphate + CoA | cytosol | 2.3.1.8 | CJE146_RS02060 or WP_002893074.1 | -
(R)-Acetoin racemase | (R)-Acetoin ⇌ (S)-Acetoin | cytosol | - | WP_002859889.1 or CJE146_RS08320 | -
(S)-alpha-hydroxyglutarate dehydrogenase | NAD+ + (S)-2-Hydroxyglutarate ⇌ 2-Oxoglutarate + H+ + NADH | cytosol | - | WP_002891958.1 | -
alcohol dehydrogenase (glycerol) | D-Glyceraldehyde + H+ + NADH ⇌ Glycerol + NAD+ | cytosol | 1.1.1.1 | WP_002878272.1 or CJE146_RS02580 | -
D-Lactate Dehydrogenase | D-lactate + NAD+ ⇌ H+ + NADH + Pyruvate | cytosol | 1.1.1.28 | - | -
2-aceto-2-hydroxybutanoate synthase | 2-Oxobutanoate + H+ + Pyruvate → (S)-2-Aceto-2-hydroxybutanoate + CO2 | cytosol | 2.2.1.6 | WP_002852093.1 | -
4-hydroxy-2-oxohexanoate pyruvate-lyase (propanal-forming) | Propanal + Pyruvate ⇌ 4-Hydroxy-2-oxohexanoate | cytosol | - | CJE146_RS01450 | -
Pyruvate-flavodoxin oxidoreductase (EC 1.2.7.-) | Acetyl-CoA + CO2 + Reduced ferredoxin ⇌ CoA + Oxidized ferredoxin + H+ + Pyruvate | cytosol | 1.2.7.1 | CJE146_RS05425 | -
L-Lactate dehydrogenase, irreversible | 2 Ferricytochrome c + L-lactate → 2 Ferrocytochrome C + 2 H+ + Pyruvate | cytosol | - | CJE146_RS03430 or WP_002892794.1 | -
L-Lactate dehydrogenase (ubiquinone) | L-lactate + Ubiquinone-8 → Pyruvate + Ubiquinol-8 | cytosol | 1.1.2.3 | CJE146_RS03430 or WP_002892794.1 | -
L-Lactate dehydrogenase (menaquinone) | L-lactate + Menaquinone 8 → Menaquinol 8 + Pyruvate | cytosol | 1.1.2.3 | WP_002892794.1 or CJE146_RS03430 | -
Malic Enzyme (NADP) | L-malate + NADP+ → CO2 + NADPH + Pyruvate | cytosol | 1.1.1.40 | CJE146_RS04725 | -
phosphoenolpyruvate carboxylase | CO2 + H2O + Phosphoenolpyruvate → H+ + Oxaloacetate + phosphate | cytosol | 4.1.1.31 | CJE146_RS01420 | -

Subsystem: Pyruvate metabolism